One subsystem of Lactobacillus helveticus strain KLDS1.8701 (Tjmoutinho/Lactobacillus), a genome-scale metabolic model of Lactobacillus helveticus: 6 reactions and 1 gene.
The model file names no subsystems; reactions are grouped by the subsystem or pathway that their identifiers have in BiGG, VMH, KEGG or MetaCyc, so a group may be only a fragment of its pathway.

reaction | equation | compartment | EC | gene rule | PMID
Hexanoyl-CoA:acetyl-CoA C-acyltransferase | Acetyl-CoA + Hexanoyl-CoA ⇌ CoA + 3-Oxooctanoyl-CoA | cytosol | 2.3.1.16 | 1587_._22_._peg_._1948 | -
Octanoyl-CoA:acetyl-CoA C-acyltransferase | Acetyl-CoA + Octanoyl-CoA ⇌ CoA + 3-Oxodecanoyl-CoA | cytosol | 2.3.1.16 | 1587_._22_._peg_._1948 | -
myristoyl-CoA:acetylCoA C-myristoyltransferase | Acetyl-CoA + Myristoyl-CoA ⇌ CoA + 3-Oxopalmitoyl-CoA | cytosol | 2.3.1.155, 2.3.1.16 | 1587_._22_._peg_._1948 | -
Decanoyl-CoA:acetyl-CoA C-acyltransferase | Acetyl-CoA + Decanoyl-CoA ⇌ CoA + 3-Oxododecanoyl-CoA | cytosol | 2.3.1.16 | 1587_._22_._peg_._1948 | -
butanoyl-CoA:acetyl-CoA C-butanoyltransferase | Acetyl-CoA + Butyryl-CoA ⇌ CoA + 3-Oxohexanoyl-CoA | cytosol | 2.3.1.16, 2.3.1.9 | 1587_._22_._peg_._1948 or 1587_._22_._peg_._1948 | -
Lauroyl-CoA:acetyl-CoA C-acyltransferase | Acetyl-CoA + Lauroyl-CoA ⇌ CoA + 3-Oxotetradecanoyl-CoA | cytosol | 2.3.1.16 | 1587_._22_._peg_._1948 | -

Subsystem: Fatty acid elongation